One subsystem of Kluyvera_ascorbata_ATCC_33433 (opencobra/cobratoolbox), a genome-scale metabolic model of Kluyvera ascorbata ATCC 33433: 14 reactions and 21 genes.

1. formate dehydrogenase, EC 1.2.1.2
   NAD+ + Formate => NADH + CO2  (cytosol)
   Genes: g.241367.CDS.4315 or g.241367.CDS.4399 or g.241367.CDS.4232 or g.241367.CDS.269 or g.241367.CDS.95 or g.241367.CDS.617 or g.241367.CDS.593 or g.241367.CDS.312

2. Glycolaldehyde dehydrogenase, EC 1.2.1.21
   H2O + NAD+ + glycolaldehyde => 2 H+ + NADH + glycolate  (cytosol)
   Genes: g.241367.CDS.1215

3. Glycolate oxidase, EC 1.1.3.15
   O2 + glycolate => Hydrogen peroxide + glyoxylate  (cytosol)
   Genes: g.241367.CDS.3145 and unknown gene

4. glyoxylate oxidase
   H2O + NAD+ + glyoxylate => 2 H+ + NADH + oxalate(2-)  (cytosol)
   Genes: g.241367.CDS.355 or g.241367.CDS.1844

5. Glyoxylate synthase, reversible
   H+ + CoA + (S)-malate(2-) <=> H2O + Acetyl-CoA + glyoxylate  (cytosol)
   Genes: g.241367.CDS.2211

6. Glycolate oxidase
   Ubiquinone-8 + glycolate => Ubiquinol-8 + glyoxylate  (cytosol)
   Genes: g.241367.CDS.3145 and unknown genes

7. Glycolate oxidase
   Menaquinone 8 + glycolate => Menaquinol 8 + glyoxylate  (cytosol)
   Genes: unknown gene and g.241367.CDS.3145 and unknown gene

8. Glycolate oxidase
   2-Demethylmenaquinone 8 + glycolate => glyoxylate + 2-Demethylmenaquinol 8  (cytosol)
   Genes: g.241367.CDS.3145 and unknown genes

9. Glycoaldehyde:CO2 ligase
   CO2 + glycolaldehyde => H+ + 3-hydroxypyruvate  (cytosol)
   Genes: g.241367.CDS.3923 or g.241367.CDS.220 or g.241367.CDS.4339

10. lacaldehyde reductase (S-propane-1,2-diol forming), EC 1.1.1.77
   H+ + NADH + (S)-lactaldehyde <=> (S)-propane-1,2-diol + NAD+  (cytosol)

11. Phosphoglycolate phosphatase, EC 3.1.3.18
   H2O + 2-phosphonatoglycolate(3-) => phosphate + glycolate  (cytosol)
   Genes: g.241367.CDS.213

12. tartronate semialdehyde reductase, EC 1.1.1, 1.1.1.60
   H+ + 2-Hydroxy-3-oxopropanoate + NADH <=> NAD+ + D-glycerate  (cytosol)
   Genes: (g.241367.CDS.918 or g.241367.CDS.3779) or (g.241367.CDS.918 or g.241367.CDS.3779)

13. glycerate kinase, EC 2.7.1.165, 2.7.1.31
   ATP + D-glycerate => H+ + ADP + D-Glycerate 2-phosphate  (cytosol)
   Genes: g.241367.CDS.4231 or g.241367.CDS.4189

14. tartronate semialdehyde reductase, NADP
   H+ + NADPH + 2-Hydroxy-3-oxopropanoate => NADP+ + D-glycerate  (cytosol)
   Genes: (g.241367.CDS.918 or g.241367.CDS.3779) or (g.241367.CDS.918 or g.241367.CDS.3779)

Subsystem: Glyoxylate and dicarboxylate metabolism